One subsystem of AGORA2 Enterococcus faecalis CH570, a genome-scale metabolic model of Enterococcus faecalis CH570, version 2.01: 11 reactions and 9 genes.

1. NAD Kinase, EC 2.7.1.23
   ATP + NAD+ → ADP + H+ + NADP+  (cytosol)
   Genes: UM5_RS16650

2. NAD kinase (dTTP), EC 2.7.1.23
   dTTP + NAD+ → dTDP + H+ + NADP+  (cytosol)
   Genes: UM5_RS16650

3. NADH peroxidase
   Hydrogen peroxide + H+ + NADH → 2 H2O + NAD+  (cytosol)
   Genes: UM5_RS13765

4. Purine-Nucleoside Phosphorylase, EC 2.4.2.-, 2.4.2.1
   phosphate + N-Ribosylnicotinamide ⇌ H+ + Nicotinamide + alpha-D-Ribose 1-phosphate  (cytosol)
   Genes: (UM5_RS05250 or UM5_RS05255) or UM5_RS05250

5. nicotinamidase, EC 3.5.1.19
   H2O + Nicotinamide → Nicotinate + Ammonium  (cytosol)
   Genes: UM5_RS19715

6. NAPRTase, EC 2.4.2.11
   H+ + Nicotinate + 5-Phospho-alpha-D-ribose 1-diphosphate → Nicotinate D-ribonucleotide + Diphosphate  (cytosol)
   Genes: UM5_RS16445

7. Nicotinate-Nucleotide Adenylyltransferase, EC 2.7.7.1, 2.7.7.18
   ATP + H+ + Nicotinate D-ribonucleotide → Deamino-NAD+ + Diphosphate  (cytosol)
   Genes: 1158656.3.2659_4.peg

8. NAD synthase (nh3), EC 6.3.1.5, 6.3.5.1
   ATP + Deamino-NAD+ + Ammonium → AMP + H+ + NAD+ + Diphosphate  (cytosol)
   Genes: 1158656.3.2425.peg

9. Nicotinate-nucleotide dimethylbenzimidazole phosphoribosyltransferase, EC 2.4.2.21
   5,6-Dimethylbenzimidazole + Nicotinate D-ribonucleotide → N1-(5-Phospho-alpha-D-ribosyl)-5,6-dimethylbenzimidazole + H+ + Nicotinate  (cytosol)

10. nucleotide phosphatase, EC 2.4.2.1
   H+ + Nicotinate + alpha-D-Ribose 1-phosphate ⇌ Nicotinate D-ribonucleoside + phosphate  (cytosol)
   Genes: UM5_RS05250 or UM5_RS05255

11. Nicotinate D-Ribonucleotide Phosphohydrolase, EC 3.1.3.-, 3.1.3.5
   H2O + Nicotinate D-ribonucleotide → Nicotinate D-ribonucleoside + phosphate  (cytosol)
   Genes: UM5_RS04815

Subsystem: NAD metabolism